AGORA2 Escherichia coli AD30: Fatty acid biosynthesis
Organism: Escherichia coli AD30
3 reactions and 2 genes.

reaction | equation | compartment | EC | gene rule | PMID
HOPC4OR: 3-Hydroxy-OPC4-CoA :NAD+ Oxidoreductase | 3-Hydroxy-OPC4-CoA + NAD+ <-> 3-Oxo-OPC4-CoA + H+ + NADH | cytosol | - | ECAD30_RS19755 or ECAD30_RS06160 | -
HOPC6OR: 3-Hydroxy-OPC6-CoA:NAD+ Oxidoreductase | 3-Hydroxy-OPC6-CoA + NAD+ <-> 3-Oxo-OPC6-CoA + H+ + NADH | cytosol | - | ECAD30_RS19755 or ECAD30_RS06160 | -
HOPC8OR: 3-Hydroxy-OPC8-CoA:NAD+ Oxidoreductase | 3-Hydroxy-OPC8-CoA + NAD+ <-> 3-Oxo-OPC8-CoA + H+ + NADH | cytosol | - | ECAD30_RS19755 or ECAD30_RS06160 | -